One subsystem of 272563.120.PATRIC.KEGGprot.bhi (csbl/cdifficile_diet_interactions), a genome-scale metabolic model of an organism or community that the file does not name: 15 reactions and 8 genes.
The model file names no subsystems; reactions are grouped by the subsystem or pathway that their identifiers have in BiGG, VMH, KEGG or MetaCyc, so a group may be only a fragment of its pathway.
Gene identifiers with a prefix, such as cdf:CD630_34560, appear to be sequence matches in KEGG and can belong to other species.

- 5-Formyltetrahydrofolate + ATP -> 5-10-Methenyltetrahydrofolate + ADP + Phosphate in the cytosol. 5-Formyltetrahydrofolate Cyclo-Ligase (EC 6.3.3.2), encoded by cdf:CD630_34560.
- 5-Formiminotetrahydrofolate + 2 H+ <-> NH3 + 5-10-Methenyltetrahydrofolate in the cytosol. 5-Formiminotetrahydrofolate ammonia-lyase (cyclizing) (EC 4.3.1.4), encoded by bbau:AEM51_01765.
- H+ + 10-Formyltetrahydrofolate <-> H2O + 5-10-Methenyltetrahydrofolate in the cytosol. Methenyltetrahydrofolate Cyclohydrolase (EC 3.5.4.9), encoded by pdc:CDIF630_00836.
- NADPH + 5-10-Methenyltetrahydrofolate <-> NADP + 5-10-Methylenetetrahydrofolate in the cytosol. Methylenetetrahydrofolate Dehydrogenase (Nadp+) (EC 1.5.1.5), encoded by pdc:CDIF630_00836.
- 5-10-Methylenetetrahydrofolate + NADH + H+ <-> 5-Methyltetrahydrofolate + NAD in the cytosol. 5-Methyltetrahydrofolate:Nad+ Oxidoreductase (EC 1.5.1.20), encoded by tid:Thein_1161 or pdc:CDIF630_00838.
- NADPH + H+ + 5-10-Methylenetetrahydrofolate <-> NADP + 5-Methyltetrahydrofolate in the cytosol. 5,10-methylenetetrahydrofolate reductase (FADH)-(NADP) (EC 1.5.1.20), encoded by tid:Thein_1161 or pdc:CDIF630_00838.
- L-Glutamate + 5-Formyltetrahydrofolate -> N-Formyl-L-glutamate + H+ + Tetrahydrofolate in the cytosol. 5-Formyltetrahydrofolate:L-glutamate N-formiminotransferase (EC 2.1.2.5), encoded by bbau:AEM51_01765.
- Folate + 2 NADPH + 2 H+ <-> 2 NADP + Tetrahydrofolate in the cytosol. 5,6,7,8-Tetrahydrofolate:Nadp+ Oxidoreductase (EC 1.5.1.3), encoded by magq:MGMAQ_1565.
- NADP + Tetrahydrofolate <-> NADPH + H+ + Dihydrofolate in the cytosol. 5,6,7,8-tetrahydrofolate:NADP+ oxidoreductase (EC 1.5.1.3), encoded by magq:MGMAQ_1565.
- Dihydrofolate + NAD <-> NADH + H+ + Folate in the cytosol. Dihydrofolate:NAD+ oxidoreductase (EC 1.5.1.3), encoded by magq:MGMAQ_1565.
- 2 NAD + Tetrahydrofolate <-> 2 NADH + 2 H+ + Folate in the cytosol. 5,6,7,8-Tetrahydrofolate:NAD+ oxidoreductase (EC 1.5.1.3), encoded by magq:MGMAQ_1565.
- NADP + Dihydrofolate <-> NADPH + H+ + Folate in the cytosol. Dihydrofolate:NADP+ oxidoreductase (EC 1.5.1.3), encoded by magq:MGMAQ_1565.
- NADH + H+ + Dihydrofolate <-> NAD + Tetrahydrofolate in the cytosol. 5,6,7,8-Tetrahydrofolate:NAD+ oxidoreductase (EC 1.5.1.3), encoded by magq:MGMAQ_1565.
- ATP + Formate + Tetrahydrofolate <-> ADP + Phosphate + 10-Formyltetrahydrofolate in the cytosol. Formate--Tetrahydrofolate Ligase (EC 6.3.4.3), encoded by cdf:CD630_07180.
- H+ + 5-Formyltetrahydrofolate -> H2O + 5-10-Methenyltetrahydrofolate in the cytosol. RXN-6321 (EC 2.1.2.10), encoded by dsl:Dacsa_3563.

Subsystem: One carbon pool by folate